Cholesterol metabolism in Escherichia coli NCCP15657
Subsystem of AGORA2 Escherichia coli NCCP15657, a genome-scale metabolic model of Escherichia coli NCCP15657, version 2.01. It holds 4 reactions and 4 genes.

reaction | equation | compartment | EC | gene rule | PMID
Dimethylallyltranstransferase | Dimethylallyl diphosphate + Isopentenyl diphosphate => Geranyl diphosphate + Diphosphate | cytosol | 2.5.1.1 | WAK_RS0114930 and unknown genes and (WAK_RS0118690 or WP_000347235.1) | -
Geranyltranstransferase | Geranyl diphosphate + Isopentenyl diphosphate => Farnesyl diphosphate + Diphosphate | cytosol | 2.5.1.10 | (WAK_RS0114930 and unknown genes and (WAK_RS0118690 or WP_000347235.1)) or (WAK_RS0118690 or WP_000347235.1) | -
Farnesyltranstransferase | Farnesyl diphosphate + Isopentenyl diphosphate => 2-trans,6-trans,10-trans-geranylgeranyl diphosphate(3-) + Diphosphate | cytosol | 2.5.1.29 | WAK_RS0114930 | -
Farnesyltranstransferase (Trans, Trans, Cis-Geranylgeranyl Diphosphate-Generating) | Farnesyl diphosphate + Isopentenyl diphosphate => Diphosphate + trans,trans,cis-Geranylgeranyl diphosphate | cytosol | 2.5.1.- | WAK_RS0103200 | -